Organism: Saccharomyces cerevisiae
Category: Metabolite Pathway / Metabolic

Description:
The biosynthesis of cardiolipin (CL) begins in the endoplasmic reticulum. Glycerone phosphate interacts with an NADPH resulting in the release of NADP and glycerol 3-phosphate. Glycerol 3-phosphate reacts with glycerol-3-phosphate O-acyltransferase resulting in the release of 1-acyl-sn-glycerol 3-phosphate (lysophosphatidic acid or LysoPA). The resulting compound reacts with an acyl-CoA via lysophosphatidate acyltransferase, resulting in the release of a phosphatidic acid (PA or 1,2-diacyl-sn-glycerol 3-phosphate). Phosphatidic acid is transported to the mitochondrial outer membrane. Once in, it gets transported into the mitochondrial inner membrane. The phosphatidic acid reacts with cytidine triphosphate through a phosphatidate cytidyltransferase resulting in the release of a CDP-diacylglycerol (CDP-DG). The resulting compound reacts with a glycerol 3-phosphate through a CDP-diacylglycerol-glycerol-3-phosphate 3-phosphatidyltransferase resulting in the release of cytidine monophosphate and phosphatidylglycerophosphate (PGP). PGP reacts with phosphatidylglycerophosphatase GEP4 resulting in the release of phosphatidylglycerol (PG). PG reacts with a CDP-DG through a cardiolipin synthase resulting in the release of CL and cytidine monophosphate. Cardiolipin remodelling begins with the removal of an acyl chain to form 1-monolysocardiolipin (1-MLCL) via the lipase Cld1p. This is followed by the enzyme Taz1p transferring an acyl chain from a phospholipid (e.g. phosphatidylcholine) to reform cardiolipin.

Reactions:
1. Hydrogen Ion + Glycerone phosphate + NADPH => NADP + Glycerol 3-phosphate
2. (2E)-Hexadecenoyl-CoA + Glycerol 3-phosphate => Coenzyme A + 1-palmitoylglycerol 3-phosphate; catalysed by Glycerol-3-phosphate O-acyltransferase (GPT2, SCT1)
3. Palmityl-CoA + 1-palmitoylglycerol 3-phosphate => Coenzyme A + PA(14:1(11Z)/14:1(9Z)); catalysed by oleoyl-CoA: lysophosphatidate acyltransferase (LOA1, ALE1, TGL4, SLC1, TGL5)
4. Transport: PA(14:1(11Z)/14:1(9Z)) [Mitochondrial Outer Membrane] => PA(14:1(11Z)/14:1(9Z)) [Inner Membrane]; transporter: Ups1/Mdm35p heterodimer (UPS1, MDM35)
5. Transport: PA(14:1(11Z)/14:1(9Z)) [Endoplasmic Reticulum] => PA(14:1(11Z)/14:1(9Z)) [Mitochondrial Outer Membrane]; transporter: ERMES COMPLEX (MMM1, MDM12, MDM10, MDM34)
6. PA(14:1(11Z)/14:1(9Z)) + Cytidine triphosphate + Hydrogen Ion => CDP-DG(14:1(11Z)/14:1(9Z)) + Pyrophosphate; catalysed by Phosphatidate cytidylyltransferase (CDS1, TAM41); EC 2.7.7.41
7. CDP-DG(14:1(11Z)/14:1(9Z)) + Glycerol 3-phosphate => Cytidine monophosphate + PGP(16:0/16:0) + Hydrogen Ion; catalysed by CDP-diacylglycerol--glycerol-3-phosphate 3-phosphatidyltransferase (PGS1); EC 2.7.8.5
8. Water + PGP(16:0/16:0) => PG(16:0/16:0) + Phosphate; catalysed by Phosphatidylglycerophosphatase GEP4, mitochondrial (GEP4); EC 3.1.3.27
9. PG(16:0/16:0) + CDP-DG(18:0/24:0) => Cytidine monophosphate + Hydrogen Ion + CL(14:1(11Z)/14:1(9Z)/18:0/24:0); catalysed by Cardiolipin synthase (CMP-forming) (CRD1); EC 2.7.8.41
10. CL(14:1(11Z)/14:1(9Z)/18:0/24:0) => CL(14:1(11Z)/14:1(9Z)/18:0/24:0) (the change is not specified)
11. CL(14:1(11Z)/14:1(9Z)/18:0/24:0) => 1-MLCL(0:0/16:0/16:0/16:0); catalysed by lipase Cldp1 (CENPK1137D_3078)
12. 1-MLCL(0:0/16:0/16:0/16:0) => 2-MLCL(16:0/16:0/16:0/0:0)
13. 2-MLCL(16:0/16:0/16:0/0:0) => 2-MLCL(16:0/16:0/16:0/0:0) (the change is not specified)
14. 2-MLCL(16:0/16:0/16:0/0:0) => CL(14:1(11Z)/14:1(9Z)/18:0/24:0); catalysed by transacylase Taz1p (CENPK1137D_1833)

Proteins:
Glycerol-3-phosphate O-acyltransferase 2 (GPT2, P36148); Glycerol-3-phosphate O-acyltransferase 1 (SCT1, P32784); acyl-CoA:lyso-phospholipid acyltransferase (ALE1, Q08548); Probable 1-acyl-sn-glycerol-3-phosphate acyltransferase (SLC1, P33333); Lipase 4 (TGL4, P36165); Lysophosphatidic acid:oleoyl-CoA acyltransferase 1 (LOA1, Q06508); Lipase 5 (TGL5, Q12043); CDP-diacylglycerol--glycerol-3-phosphate 3-phosphatidyltransferase (PGS1, P25578); Phosphatidate cytidylyltransferase, mitochondrial (TAM41, P53230); Phosphatidylglycerophosphatase GEP4, mitochondrial (GEP4, P38812); Protein UPS1, mitochondrial (UPS1, Q05776); Mitochondrial distribution and morphology protein 34 (MDM34, P53083); Phosphatidate cytidylyltransferase (CDS1, P38221); Mitochondrial distribution and morphology protein 35 (MDM35, O60200); Maintenance of mitochondrial morphology protein 1 (MMM1, P41800); Mitochondrial distribution and morphology protein 10 (MDM10, P18409); Mitochondrial distribution and morphology protein 12 (MDM12, Q92328); Cardiolipin synthase (CMP-forming) (CRD1, Q07560); lipase Cldp1 (CENPK1137D_3078, N1P9W4); transacylase Taz1p (CENPK1137D_1833, N1NWI7)

Metabolites:
(2E)-Hexadecenoyl-CoA; 1-MLCL(0:0/16:0/16:0/16:0); 1-palmitoylglycerol 3-phosphate; 2-MLCL(16:0/16:0/16:0/0:0); CDP-DG(14:1(11Z)/14:1(9Z)); CDP-DG(18:0/24:0); CL(14:1(11Z)/14:1(9Z)/18:0/24:0); Coenzyme A; Cytidine monophosphate; Cytidine triphosphate; Glycerol 3-phosphate; Glycerone phosphate; Hydrogen Ion; NADP; NADPH; PA(14:1(11Z)/14:1(9Z)); PG(16:0/16:0); PGP(16:0/16:0); Palmityl-CoA; Phosphate; Pyrophosphate; Water

References:
PMID 8196651, PMID 7961476, PMID 15210723, PMID 7476212, PMID 8789261, PMID 9169874, PMID 11544256, PMID 8196765, PMID 24374639, PMID 7608137, PMID 1332308, PMID 8972579, PMID 8203164

Pathway: Cardiolipin Biosynthesis CL(14:1(11Z)/14:1(9Z)/18:0/24:0) (SMP0008775, PW009633)